Vitamin B6 metabolism in Pseudomonas fragi A22
Subsystem of AGORA2 Pseudomonas fragi A22, a genome-scale metabolic model of Pseudomonas fragi A22, version 2.01. It holds 13 reactions and 9 genes.
Reactions are grouped by the subsystem they have in other AGORA2 strains.

- D-Erythrose 4-phosphate + H2O + NAD+ ⇌ 4-Phospho-D-erythronate + 2 H+ + NADH in the cytoplasm. Erythrose 4-phosphate dehydrogenase (EC 1.2.1.72), encoded by O5G_RS0105930 or O5G_RS0114895.
- 4-Phospho-D-erythronate + NAD+ ⇌ H+ + NADH + 2-Oxo-3-hydroxy-4-phosphobutanoate in the cytoplasm. Erythronate 4-phosphate (4per) dehydrogenase (EC 1.1.1.290), encoded by O5G_RS0108580.
- L-glutamate + 2-Oxo-3-hydroxy-4-phosphobutanoate ⇌ 2-Oxoglutarate + O-Phospho-4-hydroxy-L-threonine in the cytoplasm. O-Phospho-4-hydroxy-L-threonine:2-oxoglutarate aminotransferase (EC 2.6.1.52), encoded by O5G_RS0108935.
- H2O + O-Phospho-4-hydroxy-L-threonine → 4-Hydroxy-L-threonine + phosphate in the cytoplasm. 4-Hydroxy-L-threonine synthase (EC 4.2.3.1), encoded by O5G_RS0106635.
- NAD+ + O-Phospho-4-hydroxy-L-threonine ⇌ 2-Amino-3-oxo-4-phosphonooxybutyrate + H+ + NADH in the cytoplasm. NAD-dependent threonine 4-phosphate dehydrogenase (EC 1.1.1.262), encoded by O5G_RS0114295.
- 3-Amino-2-oxopropyl phosphate + 1-deoxy-D-xylulose 5-phosphate → 2 H2O + H+ + Pyridoxine 5-phosphate + phosphate in the cytoplasm. pyridoxine 5-phosphate synthase (EC 2.6.99.2), encoded by O5G_RS0106780.
- O2 + Pyridoxine 5-phosphate → Hydrogen peroxide + Pyridoxal 5-phosphate in the cytoplasm. Pyridoxine 5-Phosphate Oxidase (EC 1.4.3.5), encoded by O5G_RS0102855.
- NAD+ + Pyridoxine 5-phosphate → H+ + NADH + Pyridoxal 5-phosphate in the cytoplasm. pyridoxine 5-phosphate oxidase (anaerboic (EC 1.4.3.5), no gene assigned.
- Glyceraldehyde 3-phosphate + L-glutamine + D-ribulose 5-phosphate(2-) → L-glutamate + 3 H2O + H+ + phosphate + Pyridoxal 5-phosphate in the cytoplasm. Pyridoxine biosynthesis glutamine amidotransferase (EC 2.4.2.-), no gene assigned.
- ATP + Pyridoxamine → ADP + H+ + Pyridoxamine 5-phosphate in the cytoplasm. Pyridoxamine Kinase (EC 2.7.1.35), encoded by O5G_RS0119650.
- H2O + O2 + Pyridoxamine 5-phosphate → Hydrogen peroxide + Ammonium + Pyridoxal 5-phosphate in the cytoplasm. Pyridoxamine 5-Phosphate Oxidase (EC 1.4.3.5), encoded by O5G_RS0102855.
- ATP + Pyridoxal → ADP + H+ + Pyridoxal 5-phosphate in the cytoplasm. Pyridoxal Kinase (EC 2.7.1.35), encoded by O5G_RS0119650.
- ATP + Pyridoxine → ADP + H+ + Pyridoxine 5-phosphate in the cytoplasm. Pyridoxine Kinase (EC 2.7.1.35), encoded by O5G_RS0119650.

Genes: O5G_RS0106635, O5G_RS0105930, O5G_RS0114895, O5G_RS0108935, O5G_RS0102855, O5G_RS0106780, O5G_RS0108580, O5G_RS0114295, O5G_RS0119650